AGORA2 Enterococcus faecalis 182970: Fructose and mannose metabolism
Organism: Enterococcus faecalis 182970
10 reactions and 9 genes.

1. D-Fructose 1-Phosphate D-Glyceraldehyde-3-Phosphate-Lyase (FBA2), EC 4.1.2.13
   D-Fructose 1-phosphate ⇌ Dihydroxyacetone phosphate + D-Glyceraldehyde  (cytosol)
   Genes: Q9I_RS06750

2. Rhamnulose-1-phosphate aldolase (RMPA), EC 4.1.2.19
   L-Rhamnulose 1-phosphate ⇌ Dihydroxyacetone phosphate + (S)-lactaldehyde  (cytosol)
   Genes: Q9I_RS13565

3. Hexokinase (D-Mannose:ATP) (HEX4), EC 2.7.1.1, 2.7.1.7
   ATP + D-Mannose → ADP + H+ + D-Mannose 6-phosphate  (cytosol)

4. Mannose-6-Phosphate Isomerase (MAN6PI), EC 5.3.1.8
   D-Mannose 6-phosphate ⇌ D-Fructose 6-phosphate  (cytosol)
   Genes: Q9I_RS09920

5. mannitol-1-phosphate 5-dehydrogenase (M1PD), EC 1.1.1.17
   D-Mannitol 1-phosphate + NAD+ ⇌ D-Fructose 6-phosphate + H+ + NADH  (cytosol)
   Genes: Q9I_RS13675

6. sorbitol-6-phosphate dehydrogenase (SBTPD), EC 1.1.1.140
   NAD+ + D-Sorbitol 6-phosphate ⇌ D-Fructose 6-phosphate + H+ + NADH  (cytosol)
   Genes: Q9I_RS16110

7. Phosphomannomutase (PMANM), EC 5.4.2.8
   D-Mannose 1-phosphate ⇌ D-Mannose 6-phosphate  (cytosol)
   Genes: Q9I_RS09305

8. Hexokinase (D-Fructose:ATP) (HEX7), EC 2.7.1.1, 2.7.1.4
   ATP + D-Fructose → ADP + D-Fructose 6-phosphate + H+  (cytosol)
   Genes: Q9I_RS06695

9. L-rhamnose isomerase (RMI), EC 5.3.1.14
   L-Rhamnose ⇌ L-Rhamnulose  (cytosol)
   Genes: Q9I_RS13570

10. rhamnulokinase (RMK), EC 2.7.1.5
   ATP + L-Rhamnulose → ADP + H+ + L-Rhamnulose 1-phosphate  (cytosol)
   Genes: Q9I_RS13575